Reactions with no subsystem in Ramlibacter tataouinensis (strain ATCC BAA-407 / DSM 14655 / LMG 21543 / TTB310) (part 5 of 6)
Subsystem of Path2Models BMID000000141592, a genome-scale metabolic model of Ramlibacter tataouinensis (strain ATCC BAA-407 / DSM 14655 / LMG 21543 / TTB310). It holds 806 reactions and 601 genes.

reaction | equation | compartment | EC | gene rule | PMID
MNXR63203_i | H(+) + 3-hydroxyadipyl-CoA ⇌ 3,6-lactone of 3-hydroxyadinyl-CoA + H2O | intracellular | - | - | -
MNXR61995_i | CoA + 3-oxo-fatty acyl-CoA(4-) ⇌ acetyl-CoA(4-) + a 2,3,4-saturated fatty acyl CoA | intracellular | 2.3.1.16 | MetaCyc_GHCU_948_MONOMER or MetaCyc_GHCU_2060_MONOMER | -
MNXR22346_i | H2O + 3-[(3aS,4S,5R,7aS)-5-hydroxy-7a-methyl-1-oxo-octahydro-1H-inden-4-yl]-3-oxopropanoyl-CoA ⇌ H(+) + 3-[(3aS,4S,5R,7aS)-5-hydroxy-7a-methyl-1-oxo-octahydro-1H-indene-4-carboxylate + acetyl-CoA(4-) | intracellular | 3.1.2.- | - | -
MNXR63875_i | a biotinylated [BCCP dimer] + malonyl-CoA ⇌ a carboxylated-biotinylated [BCCP dimer] + acetyl-CoA(4-) | intracellular | 6.4.1.2 | MetaCyc_GHCU_1587_MONOMER | -
MNXR24085_i | 2 H(+) + NADH(2-) + 5-chlorosalicylate + dioxygen ⇌ CO(2) + H2O + 4-chlorocatechol + NAD(+) | intracellular | 1.14.13.1 | MetaCyc_GHCU_1847_MONOMER or MetaCyc_GHCU_2459_MONOMER or MetaCyc_GHCU_2869_MONOMER | -
MNXR24084_i | 2 H(+) + NADH(2-) + 4-chlorosalicylate + dioxygen ⇌ CO(2) + H2O + 4-chlorocatechol + NAD(+) | intracellular | 1.14.13.1 | MetaCyc_GHCU_1847_MONOMER or MetaCyc_GHCU_2459_MONOMER or MetaCyc_GHCU_2869_MONOMER | -
MNXR20832_i | 2 H(+) + NADH(2-) + 5-methylsalicylate + dioxygen ⇌ CO(2) + H2O + NAD(+) + 4-methylcatechol | intracellular | 1.14.13.1 | MetaCyc_GHCU_1847_MONOMER or MetaCyc_GHCU_2459_MONOMER or MetaCyc_GHCU_2869_MONOMER | -
RXN-13773 | L-gluconate: C6H11O7 + NAD(+) ⇌ 5-dehydro-L-gluconate: C6H9O7 + NADH(2-) + H(+) | intracellular | - | - | -
RXN-13771 | L-glucose + NAD(+) ⇌ L-glucono-1,5-lactone: C6H10O6 + NADH(2-) + H(+) | intracellular | - | - | -
RXN-13772 | L-glucono-1,5-lactone: C6H10O6 + H2O ⇌ L-gluconate: C6H11O7 + H(+) | intracellular | - | - | -
RXN-13774 | 5-dehydro-L-gluconate: C6H9O7 + NADPH + H(+) ⇌ D-idonate: C6H11O7 + NADP(+) | intracellular | - | - | -
MNXR35716_i: NADPH2:quinone oxidoreductase | a quinone + NADPH ⇌ NADP(+) + semiquinone | intracellular | 1.6.5.5 | MetaCyc_GHCU_622_MONOMER | -
MNXR21508_i | H(+) + an enoylglutaryl-[acp] methyl ester + NADPH ⇌ a glutaryl-[acp] methyl ester + NADP(+) | intracellular | 1.3.1.10 | MetaCyc_GHCU_2007_MONOMER | -
MNXR21512_i | H(+) + an enoylpimelyl-[acp] methyl ester + NADPH ⇌ a pimelyl-[acp] methyl ester + NADP(+) | intracellular | 1.3.1.10 | MetaCyc_GHCU_2007_MONOMER | -
RXN-13775 | D-idonate: C6H11O7 ⇌ 2-dehydro-3-deoxy-D-galactonate + H2O | intracellular | - | - | -
MNXR61848_i | diphosphate(3-) + AMP + acetoacetyl-CoA ⇌ CoA + acetoacetate + ATP | intracellular | 6.2.1.16 | MetaCyc_GHCU_100_MONOMER | -
MNXR61623_i | acetoacetate + butanoyl-CoA ⇌ butyrate + acetoacetyl-CoA | intracellular | 2.8.3.9 | - | -
MNXR10776_i | H(+) + butyrate + 1,2-dibutyrin ⇌ tributyrin + H2O | intracellular | 3.1.1.13, 3.1.1.2, 3.1.1.3 | MetaCyc_GHCU_2044_MONOMER | -
MNXR63945_i | H(+) + diphosphate(3-) + GTP ⇌ H(+) + guanosine 3'-diphosphate 5'-triphosphate + H2O | intracellular | 3.1.7.2 | MetaCyc_GHCU_3386_MONOMER | -
MNXR4373_i: diphosphate phosphohydrolase | H(+) + 2 phosphate ⇌ diphosphate(3-) + H2O | intracellular | 3.6.1.1 | MetaCyc_GHCU_2371_MONOMER | -
MNXR63935_i | Dimethylallyl diphosphate + polynucleotide ⇌ diphosphate(3-) + a tRNA containing N6-dimethylallyladenosine | intracellular | 2.5.1.75 | MetaCyc_GHCU_2676_MONOMER | -
MNXR24844_i | ATP + a tRNA precursor + 2 CTP(3-) ⇌ 3 diphosphate(3-) + a tRNA containing a 3' CCA end | intracellular | 2.7.7.72 | MetaCyc_GHCU_764_MONOMER or MetaCyc_GHCU_3379_MONOMER | -
MNXR63932_i | H(+) + a 1,2-diacylglycerol-3-phosphate + CTP(3-) ⇌ diphosphate(3-) + a CDP-2,3,4-saturated-diacylglycerol | intracellular | 2.7.7.41 | MetaCyc_GHCU_1799_MONOMER | -
MNXR3900_i | H2O + dATP ⇌ H(+) + diphosphate(3-) + dAMP | intracellular | 3.6.1.- | MetaCyc_GHCU_3196_MONOMER | -
MNXR20176_i | a biotinylated [BCCP monomer] + diphosphate(3-) + AMP ⇌ a [biotin-carboxyl-carrier protein monomer] + ATP + biotin | intracellular | 6.3.4.15 | MetaCyc_GHCU_3852_MONOMER | -
MNXR64146_i | diphosphate(3-) + AMP + a (R)-2-hydroxy straight chain 2,3,4-saturated fatty acyl CoA ⇌ CoA + ATP + a (R)-2-hydroxy straight chain 2,3,4-saturated fatty acid | intracellular | 6.2.1.- | - | -
MNXR20434_i | ATP + a glutamine synthase ⇌ diphosphate(3-) + adenylyl-glutamine synthase | intracellular | 2.7.7.42 | MetaCyc_GHCU_3809_MONOMER | -
MNXR59141_i: Deoxynucleoside triphosphate:DNA deoxynucleotidyltransferase | 2'-deoxyribonucleoside triphosphate + DNA ⇌ diphosphate(3-) + DNA | intracellular | 2.7.7.31, 2.7.7.49, 2.7.7.7 | MetaCyc_GHCU_238_MONOMER or MetaCyc_GHCU_1326_MONOMER or MetaCyc_GHCU_1536_MONOMER or MetaCyc_GHCU_1558_MONOMER or MetaCyc_GHCU_1908_MONOMER or MetaCyc_GHCU_1998_MONOMER or MetaCyc_GHCU_2039_MONOMER or MetaCyc_GHCU_2396_MONOMER or MetaCyc_GHCU_2961_MONOMER | -
MNXR61738_i | DNA + an alkylated nucleobase ⇌ an alkylated DNA + H2O | intracellular | 3.2.2.21 | MetaCyc_GHCU_1531_MONOMER | -
MNXR36914_i | DNA + 2,6-diamino-5-formamido-4-hydroxypyrimidine ⇌ a DNA containing ring-opened 7-methylguanine + H2O | intracellular | 3.2.2.23 | MetaCyc_GHCU_1078_MONOMER or MetaCyc_GHCU_3414_MONOMER | -
MNXR61647_i | H2O + DNA ⇌ a 5'-phospho terminated DNA + a 3'-hydroxy terminated DNA | intracellular | 3.1.21.7 | MetaCyc_GHCU_2037_MONOMER or MetaCyc_GHCU_3282_MONOMER | -
MNXR61655_i | H2O + a RNA-DNA hybrid ⇌ DNA + a nucleoside monophosphate | intracellular | 3.1.26.4 | MetaCyc_GHCU_1808_MONOMER | -
MNXR38001_i | a tRNA precursor with a 5' extension and a short 3' extension ⇌ a tRNA precursor with a 5' extension + a nucleoside monophosphate | intracellular | 3.1.13.5 | - | -
MNXR37944_i | a tRNA precursor with a 5' extension and a long 3' trailer ⇌ a tRNA precursor with a 5' extension + a nucleoside monophosphate | intracellular | 3.1.13.1 | MetaCyc_GHCU_1789_MONOMER | -
MNXR37999_i | ribonucleoside diphosphate + a tRNA precursor with a 5' extension ⇌ a tRNA precursor with a 5' extension and a short 3' extension + phosphate | intracellular | 2.7.7.56 | MetaCyc_GHCU_764_MONOMER or MetaCyc_GHCU_3379_MONOMER | -
MNXR19665_i | a tRNA precursor with a 5' extension and a short 3' extension ⇌ a single-stranded RNA + a tRNA precursor with a short 3' extension | intracellular | 3.1.26.5 | MetaCyc_GHCU_3102_MONOMER or MetaCyc_GHCU_3925_MONOMER | -
MNXR19663_i | RNase III mRNA processing substrate ⇌ RNase III processing product mRNA + 2 a single-stranded RNA | intracellular | 3.1.26.3 | MetaCyc_GHCU_2915_MONOMER or MetaCyc_GHCU_3102_MONOMER | -
MNXR24321_i | RNase E mRNA processing substrate ⇌ RNase E processing product mRNA + a single-stranded RNA | intracellular | 3.1.26.12 | MetaCyc_GHCU_2938_MONOMER or MetaCyc_GHCU_3102_MONOMER | -
MNXR19661_i | RNase E degradation substrate mRNA ⇌ a single-stranded RNA | intracellular | 3.1.26.12 | MetaCyc_GHCU_2938_MONOMER or MetaCyc_GHCU_3102_MONOMER | -
MNXR24322_i | 5S rRNA + 2 a single-stranded RNA ⇌ 9S rRNA | intracellular | 3.1.26.12 | MetaCyc_GHCU_2938_MONOMER or MetaCyc_GHCU_3102_MONOMER | -
MNXR24308_i | a tRNA precursor with a 5' extension ⇌ a single-stranded RNA + an uncharged tRNA | intracellular | 3.1.26.5 | MetaCyc_GHCU_3102_MONOMER | -
MNXR24323_i | RNase G degradation substrate mRNA ⇌ 2 a single-stranded RNA | intracellular | 3.1.26.12 | MetaCyc_GHCU_2938_MONOMER or MetaCyc_GHCU_3102_MONOMER | -
MNXR38002_i | a tRNA precursor with a short 3' extension ⇌ an uncharged tRNA + a nucleoside monophosphate | intracellular | 3.1.13.5 | - | -
MNXR38000_i | ribonucleoside diphosphate + an uncharged tRNA ⇌ a tRNA precursor with a short 3' extension + phosphate | intracellular | 2.7.7.56 | MetaCyc_GHCU_764_MONOMER or MetaCyc_GHCU_3379_MONOMER | -
MNXR61637_i | H2O + single-stranded DNA ⇌ a single-stranded oligodeoxyribonucleotide + a nucleoside monophosphate | intracellular | 3.1.11.6 | MetaCyc_GHCU_1349_MONOMER or MetaCyc_GHCU_2250_MONOMER | -
MNXR61639_i | H2O + oligonucleotide ⇌ a nucleoside monophosphate | intracellular | 3.1.13.3 | MetaCyc_GHCU_1256_MONOMER | -
MNXR37998_i | a tRNA precursor with a 5' extension and a long 3' trailer ⇌ a tRNA precursor with a 5' extension and a short 3' extension + a nucleoside monophosphate | intracellular | 3.1.13.1 | MetaCyc_GHCU_3102_MONOMER | -
MNXR24313_i | a polycistronic tRNA precursor ⇌ a tRNA precursor with a 5' extension and a short 3' extension + a polycistronic tRNA precursor | intracellular | 3.1.26.12 | MetaCyc_GHCU_2938_MONOMER or MetaCyc_GHCU_3102_MONOMER | -
MNXR24306_i | a polycistronic tRNA precursor ⇌ a polycistronic tRNA precursor + a tRNA precursor with a 5' extension and a long 3' trailer | intracellular | 3.1.26.12 | MetaCyc_GHCU_2938_MONOMER or MetaCyc_GHCU_3102_MONOMER | -
MNXR36848_i | a nucleoside monophosphate ⇌ RNase II degradation substrate mRNA | intracellular | 3.1.13.1 | MetaCyc_GHCU_3102_MONOMER | -
MNXR35830_i: 3',5'-Cyclic-nucleotide 5'-nucleotidohydrolase | H(+) + a nucleoside monophosphate ⇌ a nucleoside 3',5'-cyclic phosphate + H2O | intracellular | 3.1.4.17 | MetaCyc_GHCU_3837_MONOMER | -
MNXR36846_i | DNA ⇌ DNA + a nucleoside monophosphate | intracellular | 3.1.11.2 | MetaCyc_GHCU_402_MONOMER or MetaCyc_GHCU_1492_MONOMER or MetaCyc_GHCU_2128_MONOMER | -
MNXR37948_i | DNA ⇌ a nucleoside monophosphate | intracellular | 3.1.11.- | MetaCyc_GHCU_2961_MONOMER | -
MNXR36946_i | H2O + ribonucleoside triphosphate ⇌ H(+) + diphosphate(3-) + a nucleoside monophosphate | intracellular | 3.6.1.19 | MetaCyc_GHCU_1050_MONOMER | -
MNXR14612_i | diphosphate(3-) + RNA ⇌ RNA + ribonucleoside triphosphate | intracellular | 2.7.7.48, 2.7.7.6 | MetaCyc_GHCU_3664_MONOMER or MetaCyc_GHCU_3665_MONOMER or MetaCyc_GHCU_3706_MONOMER | -
MNXR17217_i | RNA + ribonucleoside diphosphate ⇌ RNA + phosphate | intracellular | 2.7.7.56, 2.7.7.8 | MetaCyc_GHCU_2719_MONOMER or MetaCyc_GHCU_764_MONOMER or MetaCyc_GHCU_3379_MONOMER | -
MNXR61660_i | RNA + H2O ⇌ a 3' phosphooligonucleotide + nucleoside 3'-phosphate | intracellular | 3.1.27.1, 3.1.27.5 | MetaCyc_GHCU_3102_MONOMER | -
MNXR8314_i: ATP:nucleoside-diphosphate phosphotransferase | H(+) + ATP + ribonucleoside diphosphate ⇌ ribonucleoside triphosphate + ADP | intracellular | 2.7.4.6 | MetaCyc_GHCU_1944_MONOMER | -
MNXR8280_i: NTP:deoxycitidine 5'-phosphotransferase | 2 H(+) + dCMP(2-) + ribonucleoside diphosphate ⇌ ribonucleoside triphosphate + 2'-deoxycytidine | intracellular | 2.7.1.74 | MetaCyc_GHCU_1405_MONOMER | -
MNXR60567_i: geranylgeranyl-diphosphate:geranylgeranyl-diphosphate geranylgeranyltransferase | 2 Geranylgeranyl diphosphate ⇌ 2 diphosphate(3-) + all-trans-phytoene | intracellular | 2.5.1.-, 2.5.1.99 | MetaCyc_GHCU_798_MONOMER or MetaCyc_GHCU_1619_MONOMER or MetaCyc_GHCU_1620_MONOMER | -
MNXR63196_i | 2 H(+) + diphosphate(3-) + AMP + a [tRNAIle2]-2-lysidine34 ⇌ a [tRNAIle2]-cytidine34 + ATP + L-lysinium(1+) | intracellular | 6.3.4.19 | MetaCyc_GHCU_1588_MONOMER | -
MNXR62670_i | 2 H(+) + 3-oxocholest-4-en-26-oate + CoA + ATP ⇌ diphosphate(3-) + AMP + 3-oxocholest-4-en-26-oyl-CoA | intracellular | 6.2.1.3 | MetaCyc_GHCU_218_MONOMER or MetaCyc_GHCU_260_MONOMER or MetaCyc_GHCU_504_MONOMER or MetaCyc_GHCU_568_MONOMER or MetaCyc_GHCU_1217_MONOMER or MetaCyc_GHCU_1671_MONOMER or MetaCyc_GHCU_2569_MONOMER or MetaCyc_GHCU_3586_MONOMER | -
MNXR22341_i | diphosphate(3-) + AMP + 3-[(3aS,4S,7aS)-7a-methyl-1,5-dioxo-octahydro-1H-inden-4-yl]propanoyl-CoA ⇌ CoA + ATP + 9,17-dioxo-1,2,3,4,10,19-hexanorandrostan-5-oate | intracellular | 6.2.1.3 | MetaCyc_GHCU_218_MONOMER or MetaCyc_GHCU_260_MONOMER or MetaCyc_GHCU_504_MONOMER or MetaCyc_GHCU_568_MONOMER or MetaCyc_GHCU_1217_MONOMER or MetaCyc_GHCU_1671_MONOMER or MetaCyc_GHCU_2569_MONOMER or MetaCyc_GHCU_3586_MONOMER | -
RXN66-484 | pristanate + CoA + ATP ⇌ pristanoyl-CoA + diphosphate(3-) + AMP | intracellular | - | MetaCyc_GHCU_218_MONOMER or MetaCyc_GHCU_260_MONOMER or MetaCyc_GHCU_504_MONOMER or MetaCyc_GHCU_568_MONOMER or MetaCyc_GHCU_1217_MONOMER or MetaCyc_GHCU_1671_MONOMER or MetaCyc_GHCU_2569_MONOMER or MetaCyc_GHCU_3586_MONOMER | -
RXN66-480 | phytenate: C20H37O2 + ATP + CoA ⇌ phytenoyl-CoA: C41H68N7O17P3S + AMP + diphosphate(3-) | intracellular | - | MetaCyc_GHCU_218_MONOMER or MetaCyc_GHCU_260_MONOMER or MetaCyc_GHCU_504_MONOMER or MetaCyc_GHCU_568_MONOMER or MetaCyc_GHCU_1217_MONOMER or MetaCyc_GHCU_1671_MONOMER or MetaCyc_GHCU_2569_MONOMER or MetaCyc_GHCU_3586_MONOMER | -
MNXR2010_i | diphosphate(3-) + AMP + oleoyl-CoA(4-) ⇌ CoA + ATP + oleate | intracellular | 6.2.1.3 | MetaCyc_GHCU_218_MONOMER or MetaCyc_GHCU_260_MONOMER or MetaCyc_GHCU_504_MONOMER or MetaCyc_GHCU_568_MONOMER or MetaCyc_GHCU_1217_MONOMER or MetaCyc_GHCU_1671_MONOMER or MetaCyc_GHCU_2569_MONOMER or MetaCyc_GHCU_3586_MONOMER | -
MNXR62631_i | H2O + a dietary all-trans-retinyl ester ⇌ oleate + all-trans-retinol | intracellular | 3.1.1.3 | MetaCyc_GHCU_2044_MONOMER | -
MNXR2041_i | diphosphate(3-) + AMP + octanoyl-CoA(4-) ⇌ CoA + ATP + octanoate | intracellular | 6.2.1.2, 6.2.1.3 | MetaCyc_GHCU_218_MONOMER or MetaCyc_GHCU_260_MONOMER or MetaCyc_GHCU_504_MONOMER or MetaCyc_GHCU_568_MONOMER or MetaCyc_GHCU_1217_MONOMER or MetaCyc_GHCU_1671_MONOMER or MetaCyc_GHCU_2569_MONOMER or MetaCyc_GHCU_3586_MONOMER | -
MNXR55353_i | diphosphate(3-) + (Z)-15-tetracosenoyl-CoA + AMP ⇌ CoA + ATP + nervonate | intracellular | 6.2.1.3 | MetaCyc_GHCU_218_MONOMER or MetaCyc_GHCU_260_MONOMER or MetaCyc_GHCU_504_MONOMER or MetaCyc_GHCU_568_MONOMER or MetaCyc_GHCU_1217_MONOMER or MetaCyc_GHCU_1671_MONOMER or MetaCyc_GHCU_2569_MONOMER or MetaCyc_GHCU_3586_MONOMER | -
MNXR63860_i | H(+) + MoO2-molybdopterin cofactor + GTP ⇌ diphosphate(3-) + Mo(VI)-molybdopterin guanine dinucleotide | intracellular | 2.7.7.77 | MetaCyc_GHCU_2379_MONOMER or MetaCyc_GHCU_2466_MONOMER | -
MNXR64141_i | diphosphate(3-) + AMP + a 3-methyl-branched 2,3,4-saturated fatty acyl-CoA ⇌ CoA + ATP + a 3-methyl-branched 2,3,4-saturated fatty acid | intracellular | 6.2.1.- | MetaCyc_GHCU_218_MONOMER or MetaCyc_GHCU_260_MONOMER or MetaCyc_GHCU_504_MONOMER or MetaCyc_GHCU_568_MONOMER or MetaCyc_GHCU_1217_MONOMER or MetaCyc_GHCU_1671_MONOMER or MetaCyc_GHCU_2569_MONOMER or MetaCyc_GHCU_3586_MONOMER | -
MNXR2015_i | diphosphate(3-) + AMP + linoleoyl-CoA(4-) ⇌ CoA + linoleate + ATP | intracellular | 6.2.1.3 | MetaCyc_GHCU_218_MONOMER or MetaCyc_GHCU_260_MONOMER or MetaCyc_GHCU_504_MONOMER or MetaCyc_GHCU_568_MONOMER or MetaCyc_GHCU_1217_MONOMER or MetaCyc_GHCU_1671_MONOMER or MetaCyc_GHCU_2569_MONOMER or MetaCyc_GHCU_3586_MONOMER | -
RXN66-483 | a 2-methyl branched 2,3,4-saturated fatty acid: + CoA + ATP ⇌ a 2-methyl branched 2,3,4-saturated fatty acyl-CoA: + diphosphate(3-) + AMP | intracellular | - | MetaCyc_GHCU_218_MONOMER or MetaCyc_GHCU_260_MONOMER or MetaCyc_GHCU_504_MONOMER or MetaCyc_GHCU_568_MONOMER or MetaCyc_GHCU_1217_MONOMER or MetaCyc_GHCU_1671_MONOMER or MetaCyc_GHCU_2569_MONOMER or MetaCyc_GHCU_3586_MONOMER | -
MNXR62726_i | diphosphate(3-) + AMP + eicosapentaenoyl-CoA ⇌ CoA + all-cis-5,8,11,14,17-icosapentaenoate + ATP | intracellular | 6.2.1.3 | MetaCyc_GHCU_218_MONOMER or MetaCyc_GHCU_260_MONOMER or MetaCyc_GHCU_504_MONOMER or MetaCyc_GHCU_568_MONOMER or MetaCyc_GHCU_1217_MONOMER or MetaCyc_GHCU_1671_MONOMER or MetaCyc_GHCU_2569_MONOMER or MetaCyc_GHCU_3586_MONOMER | -
MNXR55347_i | diphosphate(3-) + AMP + α-linolenoyl-CoA ⇌ CoA + ATP + alpha-linolenate | intracellular | 6.2.1.3 | MetaCyc_GHCU_218_MONOMER or MetaCyc_GHCU_260_MONOMER or MetaCyc_GHCU_504_MONOMER or MetaCyc_GHCU_568_MONOMER or MetaCyc_GHCU_1217_MONOMER or MetaCyc_GHCU_1671_MONOMER or MetaCyc_GHCU_2569_MONOMER or MetaCyc_GHCU_3586_MONOMER | -
MNXR36856_i | ATP + DNA ⇌ ADP + a double stranded DNA with 5'-terminal phosphate + phosphate | intracellular | 3.1.21.3 | MetaCyc_GHCU_2197_MONOMER or MetaCyc_GHCU_2202_MONOMER | -
MNXR5047_i | H2O + thiamine(1+) monophosphate(2-) ⇌ thiamine(1+) + phosphate | intracellular | 3.1.3.2 | MetaCyc_GHCU_2509_MONOMER | -
MNXR7162_i: L-threo-3-Phenylserine benzaldehyde-lyase (glycine-forming) | glycine + benzaldehyde ⇌ L-threo-3-phenylserine zwitterion | intracellular | 4.1.2.26 | MetaCyc_GHCU_3682_MONOMER | -
MNXR37817_i | S-adenosyl-L-homocysteine + cobalt-precorrin-5A ⇌ S-adenosyl-L-methionine + cobalt-precorrin-4 | intracellular | 2.1.1.133 | MetaCyc_GHCU_2737_MONOMER | -
MNXR37816_i | H(+) + S-adenosyl-L-methionine + cobalt-precorrin-3 ⇌ S-adenosyl-L-homocysteine + cobalt-precorrin-4 | intracellular | 2.1.1.131 | MetaCyc_GHCU_2737_MONOMER | -
MNXR37815_i | H(+) + S-adenosyl-L-homocysteine + cobalt-precorrin-3 ⇌ S-adenosyl-L-methionine + cobalt-precorrin-2 | intracellular | 2.1.1.151 | - | -
MNXR49860_i | H(+) + S-adenosyl-L-homocysteine + 5'-deoxyadenosine + L-methionine zwitterion + an unsulfurated sulfur acceptor + 2-methylthio-N-6-isopentyl adenosine-37 tRNA ⇌ 2 S-adenosyl-L-methionine + N-6-isopentyl adenosine-37 tRNA + S-sulfanyl-[acceptor] | intracellular | 2.8.1.- | MetaCyc_GHCU_2883_MONOMER | -
MNXR49618_i | an L-cysteine desulfurase + S-sulfanyl-[acceptor] ⇌ an [L-cysteine desulfurase]-S-sulfanyl-L-cysteine + a sulfur acceptor | intracellular | - | MetaCyc_GHCU_1889_MONOMER | -
MNXR24160_i | L-cysteine zwitterion + an L-cysteine desulfurase ⇌ L-alanine zwitterion + an [L-cysteine desulfurase]-S-sulfanyl-L-cysteine | intracellular | 2.8.1.7 | MetaCyc_GHCU_1889_MONOMER | -
MNXR49832_i | L-cysteine zwitterion + a [ThiI sulfur-carrier protein]-L-cysteine ⇌ a [ThiI sulfur-carrier protein]-S-sulfanylcysteine + L-alanine zwitterion | intracellular | 2.8.1.7 | MetaCyc_GHCU_1889_MONOMER | -
MNXR24016_i | a ThiI sulfur-carrier protein + AMP + a thiocarboxy-adenylated-[ThiS-Protein] ⇌ a [ThiI sulfur-carrier protein]-S-sulfanylcysteine + a carboxy-adenylated-[ThiS sulfur-carrier protein] | intracellular | - | - | -
MNXR62633_i | H(+) + L-cysteine zwitterion + a sulfur acceptor ⇌ L-alanine zwitterion + S-sulfanyl-[acceptor] | intracellular | 2.8.1.7 | MetaCyc_GHCU_1889_MONOMER | -
MNXR19361_i | H(+) + S-adenosyl-L-homocysteine + a protein L-β-isoaspartate α-methyl ester ⇌ S-adenosyl-L-methionine + a [protein]-L-β-isoaspartate | intracellular | 2.1.1.77 | MetaCyc_GHCU_219_MONOMER or MetaCyc_GHCU_1140_MONOMER or MetaCyc_GHCU_2508_MONOMER | -
MNXR62408_i | H(+) + 2-O-methylguanosine2251 in 23S rRNA + S-adenosyl-L-homocysteine ⇌ guanosine2251 in 23S rRNA + S-adenosyl-L-methionine | intracellular | 2.1.1.185 | MetaCyc_GHCU_1972_MONOMER | -
MNXR4893_i: superoxide:superoxide oxidoreductase | 2 H(+) + 2 superoxide ⇌ hydrogen peroxide + dioxygen | intracellular | 1.15.1.1 | MetaCyc_GHCU_1169_MONOMER or MetaCyc_GHCU_2249_MONOMER | -
MNXR22144_i | H2O + 1-palmitoyl-2-linoleoyl-phosphatidylcholine ⇌ H(+) + palmitate + 2-18:2(9Z,12Z)-lysophosphatidylcholine | intracellular | 3.1.1.32 | MetaCyc_GHCU_419_MONOMER | -
MNXR62024_i | H(+) + isobutyryl-CoA + FAD ⇌ H(+) + FADH2 + methylacrylyl-CoA | intracellular | 1.3.8.- | MetaCyc_GHCU_596_MONOMER | -
MNXR62029_i | H2O + methylacrylyl-CoA ⇌ 3-hydroxy-2-methylpropanoyl-CoA(4-) | intracellular | 4.2.1.17 | MetaCyc_GHCU_596_MONOMER or MetaCyc_GHCU_688_MONOMER or MetaCyc_GHCU_944_MONOMER or MetaCyc_GHCU_947_MONOMER or MetaCyc_GHCU_952_MONOMER or MetaCyc_GHCU_1451_MONOMER or MetaCyc_GHCU_1680_MONOMER or MetaCyc_GHCU_1867_MONOMER or MetaCyc_GHCU_2020_MONOMER or MetaCyc_GHCU_2266_MONOMER or MetaCyc_GHCU_2295_MONOMER or MetaCyc_GHCU_2568_MONOMER or MetaCyc_GHCU_3528_MONOMER or MetaCyc_GHCU_3529_MONOMER or MetaCyc_GHCU_3746_MONOMER | -
MNXR5724_i: 3-Hydroxy-2-methylpropanoyl-CoA hydrolase | H(+) + CoA + 3-hydroxy-2-isobutyrate ⇌ 3-hydroxy-2-methylpropanoyl-CoA(4-) + H2O | intracellular | 3.1.2.4 | MetaCyc_GHCU_2020_MONOMER | -
MNXR21031_i | (5-hydroxyindol-3-yl)acetaldehyde + L-cysteine zwitterion ⇌ 5-hydroxyindole thiazolidine carboxylate + H2O | intracellular | - | - | -
MNXR20243_i | O-phosphonato-L-homoserine(2-) + L-cysteine zwitterion ⇌ L-cystathionine dizwitterion + phosphate | intracellular | 2.5.1.- | MetaCyc_GHCU_1104_MONOMER | -
MNXR23192_i | H(+) + HSO(3)(-) ⇌ HSO(3)(-) | intracellular | - | - | -
MNXR21811_i | 3 H2O + [DsrC] persulfide ⇌ HSO(3)(-) + a DsrC protein with an intramolecular disulfide bond | intracellular | 1.8.99.1 | - | -
MNXR64192_i | H2O + 2 ferricytochrome c + HSO(3)(-) ⇌ 2 a reduced c-type cytochrome + sulfate | intracellular | 1.8.2.1 | MetaCyc_GHCU_1538_MONOMER or MetaCyc_GHCU_1978_MONOMER | -
MNXR61999_i | (S)-lactate + 2 ferricytochrome c ⇌ 2 a reduced c-type cytochrome + pyruvate | intracellular | 1.1.2.3 | MetaCyc_GHCU_930_MONOMER or MetaCyc_GHCU_2786_MONOMER or MetaCyc_GHCU_2959_MONOMER | -
MNXR61446_i | 2 H(+) + 2 a reduced cytochrome c-553 + pyruvate ⇌ 2 an oxidized cytochrome c-553 + (R)-lactate | intracellular | 1.1.2.5 | MetaCyc_GHCU_87_MONOMER or MetaCyc_GHCU_1495_MONOMER | -
MNXR22557_i | pyruvate + hydroxylamine ⇌ H2O + pyruvate oxime | intracellular | - | - | -
MNXR61854_i | pyruvate + N-acetyl-alpha-D-mannosamine ⇌ N-acetylneuraminate | intracellular | 4.1.3.3 | - | -
MNXR3449_i: 3-mercaptopyruvate:cyanide sulfurtransferase | H(+) + pyruvate + isothiocyanic acid ⇌ H(+) + 3-mercaptopyruvate + hydrogen cyanide | intracellular | 2.8.1.2 | MetaCyc_GHCU_1346_MONOMER | -
MNXR38070_i | H2O + 3-β-hydroxyandrost-5-en-17-one 3-sulfate ⇌ 3 H(+) + dehydroepiandrosterone + sulfate | intracellular | 3.1.6.2 | MetaCyc_GHCU_3180_MONOMER | -
MNXR59230_i: aryl-sulfate sulfohydrolase | H(+) + phenol + sulfate ⇌ aryl sulfate + H2O | intracellular | 3.1.6.1 | MetaCyc_GHCU_3180_MONOMER | -
MNXR20355_i | H(+) + 2 H(+) + 2 Fe(2+) + sulfate ⇌ 2 Fe(3+) + H2O + HSO(3)(-) | intracellular | - | MetaCyc_GHCU_1538_MONOMER or MetaCyc_GHCU_1978_MONOMER | -
MNXR62621_i | H(+) + Fe(2+) + hydrogen peroxide ⇌ Fe(3+) + H2O + hydroxyl | intracellular | - | - | -
MNXR62372_i | H(+) + 8-oxo-dGTP ⇌ dGTP(3-) + hydroxyl | intracellular | - | - | -
MNXR62371_i | H(+) + 8-oxo-GTP ⇌ GTP + hydroxyl | intracellular | - | - | -
MNXR24366_i | H2O + dGTP(3-) + an oxidized flavodoxin ⇌ a reduced flavodoxin + GTP | intracellular | - | - | -
MNXR24365_i | H2O + dATP + an oxidized flavodoxin ⇌ ATP + a reduced flavodoxin | intracellular | - | - | -
MNXR24363_i | H2O + dCTP(3-) + an oxidized flavodoxin ⇌ a reduced flavodoxin + CTP(3-) | intracellular | - | - | -
MNXR24364_i | H2O + an oxidized flavodoxin + dUTP(3-) ⇌ UTP (3-) + a reduced flavodoxin | intracellular | - | - | -
MNXR7457_i: 2'-Deoxyribonucleoside diphosphate:oxidized-thioredoxin 2'-oxidoreductase | thioredoxin + ribonucleoside diphosphate ⇌ thioredoxin disulfide + H2O + 2'-deoxyribonucleoside diphosphate | intracellular | 1.17.4.1 | MetaCyc_GHCU_3546_MONOMER | -
MNXR64198_i | thioredoxin ⇌ thioredoxin disulfide + 2 e(-) | intracellular | - | - | -
MNXR63596_i | thioredoxin + a protein-L-methionine-(S)-S-oxide ⇌ thioredoxin disulfide + H2O + L-methionine zwitterion | intracellular | 1.8.4.11 | MetaCyc_GHCU_1143_MONOMER or MetaCyc_GHCU_2075_MONOMER | -
MNXR61744_i | H2O + a protein with N-terminal methionine ⇌ L-methionine zwitterion + a peptide | intracellular | 3.4.11.18 | MetaCyc_GHCU_2091_MONOMER or MetaCyc_GHCU_2219_MONOMER | -
MNXR61474_i | thioredoxin + a protein-L-methionine-(R)-S-oxide ⇌ thioredoxin disulfide + H2O + L-methionine zwitterion | intracellular | 1.8.4.12 | MetaCyc_GHCU_1143_MONOMER or MetaCyc_GHCU_2075_MONOMER | -
MNXR61807_i | H2O + protein polypeptide chain ⇌ a peptide | intracellular | 3.4.24.-, 3.4.24.55, 3.4.24.76, 3.4.24.77 | MetaCyc_GHCU_2088_MONOMER or MetaCyc_GHCU_2391_MONOMER | -
MNXR61783_i | oligopeptide ⇌ a peptide | intracellular | 3.4.21.83, 3.4.24.16, 3.4.24.70 | MetaCyc_GHCU_2088_MONOMER or MetaCyc_GHCU_2391_MONOMER or MetaCyc_GHCU_1917_MONOMER | -
MNXR61742_i | protein polypeptide chain ⇌ a peptide | intracellular | 3.4.11.15, 3.4.11.20, 3.4.11.21, 3.4.11.3, 3.4.11.6, 3.4.18.1, 3.4.21.-, 3.4.21.1, 3.4.21.10, 3.4.21.100, 3.4.21.102, 3.4.21.103, 3.4.21.106, 3.4.21.107, 3.4.21.108, 3.4.21.109, 3.4.21.112, 3.4.21.117, 3.4.21.118, 3.4.21.12, 3.4.21.19, 3.4.21.2, 3.4.21.20, 3.4.21.25, 3.4.21.26, 3.4.21.3, 3.4.21.34, 3.4.21.35, 3.4.21.36, 3.4.21.37, 3.4.21.39, 3.4.21.4, 3.4.21.48, 3.4.21.49, 3.4.21.50, 3.4.21.53, 3.4.21.57, 3.4.21.59, 3.4.21.61, 3.4.21.62, 3.4.21.63, 3.4.21.64, 3.4.21.65, 3.4.21.66, 3.4.21.67, 3.4.21.70, 3.4.21.71, 3.4.21.76, 3.4.21.78, 3.4.21.79, 3.4.21.80, 3.4.21.81, 3.4.21.82, 3.4.21.90, 3.4.21.91, 3.4.21.92, 3.4.21.93, 3.4.21.94, 3.4.21.96, 3.4.21.97, 3.4.21.99, 3.4.22.1, 3.4.22.10, 3.4.22.15, 3.4.22.16, 3.4.22.2, 3.4.22.25, 3.4.22.27, 3.4.22.3, 3.4.22.30, 3.4.22.31, 3.4.22.32, 3.4.22.33, 3.4.22.34, 3.4.22.35, 3.4.22.37, 3.4.22.38, 3.4.22.39, 3.4.22.41, 3.4.22.42, 3.4.22.43, 3.4.22.44, 3.4.22.46, 3.4.22.47, 3.4.22.48, 3.4.22.50, 3.4.22.51, 3.4.22.52, 3.4.22.6, 3.4.22.67, 3.4.22.7, 3.4.22.8, 3.4.23.1, 3.4.23.12, 3.4.23.16, 3.4.23.18, 3.4.23.19, 3.4.23.2, 3.4.23.20, 3.4.23.21, 3.4.23.22, 3.4.23.23, 3.4.23.24, 3.4.23.25, 3.4.23.26, 3.4.23.28, 3.4.23.29, 3.4.23.3, 3.4.23.30, 3.4.23.31, 3.4.23.32, 3.4.23.34, 3.4.23.40, 3.4.23.41, 3.4.23.42, 3.4.23.44, 3.4.23.47, 3.4.23.49, 3.4.23.5, 3.4.24.1, 3.4.24.11, 3.4.24.12, 3.4.24.15, 3.4.24.17, 3.4.24.18, 3.4.24.20, 3.4.24.21, 3.4.24.22, 3.4.24.23, 3.4.24.24, 3.4.24.25, 3.4.24.26, 3.4.24.27, 3.4.24.28, 3.4.24.29, 3.4.24.30, 3.4.24.31, 3.4.24.33, 3.4.24.34, 3.4.24.35, 3.4.24.36, 3.4.24.37, 3.4.24.38, 3.4.24.39, 3.4.24.40, 3.4.24.41, 3.4.24.42, 3.4.24.43, 3.4.24.44, 3.4.24.45, 3.4.24.46, 3.4.24.47, 3.4.24.48, 3.4.24.49, 3.4.24.50, 3.4.24.51, 3.4.24.52, 3.4.24.53, 3.4.24.54, 3.4.24.6, 3.4.24.60, 3.4.24.61, 3.4.24.62, 3.4.24.63, 3.4.24.65, 3.4.24.66, 3.4.24.67, 3.4.24.69, 3.4.24.72, 3.4.24.73, 3.4.24.74, 3.4.24.78, 3.4.24.81, 3.4.24.83, 3.4.24.85, 3.4.25.1, 5.3.4.1 | MetaCyc_GHCU_866_MONOMER or MetaCyc_GHCU_2088_MONOMER or MetaCyc_GHCU_2391_MONOMER or MetaCyc_GHCU_2759_MONOMER or MetaCyc_GHCU_3242_MONOMER or MetaCyc_GHCU_2978_MONOMER | -
MNXR61809_i | H2O + a O-sialoglycoprotein ⇌ a peptide | intracellular | 3.4.24.57 | MetaCyc_GHCU_2727_MONOMER | -
MNXR61806_i | H2O + peptidoglycan ⇌ N-acetylmuramate + a peptide | intracellular | 3.4.24.32, 3.5.1.28 | MetaCyc_GHCU_2667_MONOMER | -
MNXR61739_i | H2O + a peptide ⇌ an L-amino acid + a peptide | intracellular | 3.4.11.1, 3.4.11.14, 3.4.11.16, 3.4.11.9, 3.4.16.5, 3.4.17.1, 3.4.17.18, 3.4.17.19 | MetaCyc_GHCU_3881_MONOMER or MetaCyc_GHCU_1073_MONOMER or MetaCyc_GHCU_1997_MONOMER | -
MNXR61958_i | 5-L-glutamyl amino acid + a peptide ⇌ a (5-L-glutamyl)-L-peptide + an L-amino acid | intracellular | 2.3.2.2 | MetaCyc_GHCU_474_MONOMER or MetaCyc_GHCU_1719_MONOMER or MetaCyc_GHCU_2085_MONOMER or MetaCyc_GHCU_2536_MONOMER | -
MNXR61741_i | H2O + protein polypeptide chain ⇌ an L-amino acid + a peptide | intracellular | 3.4.11.-, 3.4.11.13, 3.4.11.22, 3.4.11.23 | MetaCyc_GHCU_1073_MONOMER | -
MNXR61767_i | H2O + a 5-oxoprolyl-peptide ⇌ a peptide + 5-oxo-L-prolinate | intracellular | 3.4.19.3, 3.4.19.6 | MetaCyc_GHCU_1065_MONOMER | -